Results_151006_Aerobic_0.25_iMM904_NADcorrected_1127_FTHFLm_Rintala_Aerobic_g_m_n_c (tlawrence3/Tasmanian-Devil): Phospholipid Metabolism
Organism: Saccharomyces cerevisiae S288C
3 reactions and 2 genes.
The model file names no subsystems; reactions are grouped by the subsystem or pathway that their identifiers have in BiGG, VMH, KEGG or MetaCyc, so a group may be only a fragment of its pathway.

1. Phospholipase D  yeast specific
   Phosphatidylcholine yeast specific -> Choline + Phosphatidate yeast specific  (cytosol)
   Genes: SPO14

2. 5 diphosphoinositol 1 2 3 4 6 pentakisphosphate synthase, EC 2.7.4.21
   myo Inositol hexakisphosphate -> 5 Diphosphoinositol pentakisphosphate  (cytosol)
   Genes: KCS1

3. Diphosphoinositol 1 3 4 6 tetrakisphosphate synthase
   1D myo Inositol 1 3 4 5 6 pentakisphosphate -> Diphosphoinositol_tetrakisphosphate  (cytosol)
   Genes: KCS1

Genes: SPO14, KCS1